A KEGG organism pathway
Organism: Burkholderia mallei BMQ (Prokaryotes > Bacteria > Betaproteobacteria > Burkholderia)
Derived from the reference map by orthology, which does not show that the pathway is active here.

## Genes
  DM76_840: outer membrane efflux family protein [K12340]
  eprI (DM76_3832): type III secretion apparatus needle protein [K03221]
  DM76_3883: type III secretion outer membrane pore, YscC/HrcC family [K03219]
  DM76_3915: secretory of YscJ/FliF family protein [K03222]
  epaP (DM76_3909): type III secretion apparatus protein, YscR/HrcR family [K03226]
  DM76_3908: type III secretion , HrpO family protein [K03227]
  epaR (DM76_3920): type III secretion apparatus protein SpaR/YscT/HrcT [K03228]
  DM76_3912: type III secretion , YscU/HrpY family protein [K03229]
  DM76_3911: type III secretion , HrcV family protein [K03230]
  invA (DM76_3827): invasion protein invA [K03230]
  DM76_3918: type III secretion apparatus H+-transporting two-sector ATPase [K03224; EC 7.4.2.8]
  epaO (DM76_3910): type III secretion apparatus protein, YscQ/HrcQ family [K03225]
  epaO (DM76_3822): type III secretion apparatus protein, YscQ/HrcQ family [K03225]
  DM76_3917: type III secretion apparatus protein, HrpE/YscL family [K03223]
  gspD (DM76_1118): type II secretion system protein D [K02453]
  DM76_1121: type IV pilus biogenesis family protein [K02452]
  gspF (DM76_1120): type II secretion system protein F [K02455]
  gspG (DM76_1122): type II secretion system protein G [K02456]
  gspH (DM76_1123): type II secretion system protein H [K02457]
  gspI (DM76_1124): type II secretion system protein I [K02458]
  DM76_1125: putative general secretion pathway protein J [K02459]
  DM76_1126: type II secretion system (T2SS), K family protein [K02460]
  gspL (DM76_1127): type II secretion system protein L [K02461]
  DM76_1128: type II secretion system (T2SS), M family protein [K02462]
  gspE (DM76_1119): type II secretion system protein E [K02454; EC 7.4.2.8]
  DM76_3888: type II/IV secretion system family protein [K02454; EC 7.4.2.8]
  secD (DM76_1379): export membrane protein SecD [K03072]
  secF (DM76_1380): export membrane protein SecF [K03074]
  secE (DM76_1259): preprotein translocase, SecE subunit [K03073]
  secG (DM76_2590): preprotein translocase, SecG subunit [K03075]
  secY (DM76_1294): preprotein translocase, SecY subunit [K03076]
  yajC (DM76_1378): preprotein translocase, YajC subunit [K03210]
  yidC (DM76_376): membrane protein insertase, YidC/Oxa1 family [K03217]
  secA (DM76_716): preprotein translocase, SecA subunit [K03070; EC 7.4.2.8]
  ftsY (DM76_1045): signal recognition particle-docking protein FtsY [K03110]
  secB (DM76_804): protein-export chaperone SecB [K03071]
  ffh (DM76_688): signal recognition particle protein [K03106; EC 3.6.5.4]
  tatA (DM76_1197): twin arginine-targeting translocase, TatA/E family protein [K03116]
  tatB (DM76_1196): twin arginine-targeting protein translocase TatB [K03117]
  tatC (DM76_1195): twin arginine-targeting protein translocase TatC [K03118]
  DM76_4724: Rhs element Vgr family protein [K11904]
  DM76_4725: Rhs element Vgr family protein [K11904]
  DM76_4726: Rhs element Vgr family protein [K11904]
  DM76_4951: Rhs element Vgr family protein [K11904]
  DM76_4583: Rhs element Vgr family protein [K11904]
  DM76_3657: Rhs element Vgr family protein [K11904]
  DM76_4036: Rhs element Vgr family protein [K11904]
  DM76_4572: type VI secretion system effector, Hcp1 family protein [K11903]
  DM76_4719: hypothetical protein [K11903]
  DM76_3652: type VI secretion system effector, Hcp1 family protein [K11903]
  DM76_4731: type VI secretion lipofamily protein [K11906]
  DM76_4050: type VI secretion lipofamily protein [K11906]
  DM76_4571: type VI secretion lipofamily protein [K11906]
  DM76_4735: intracellular multiplication and macrophage-killing family protein [K11891]
  DM76_4047: intracellular multiplication and macrophage-killing family protein [K11891]
  DM76_4568: intracellular multiplication and macrophage-killing family protein [K11891]
  DM76_843: intracellular multiplication and macrophage-killing family protein [K11891]
  DM76_3665: hypothetical protein [K11891]
  DM76_4734: type IV/VI secretion system , DotU family domain protein [K11892]
  DM76_4048: type VI secretion system OmpA/MotB family protein [K11892]
  DM76_4569: type VI secretion system OmpA/MotB family protein [K11892]
  DM76_3664: type IV/VI secretion system , DotU family domain protein [K11892]
  clpV (DM76_4037): type VI secretion ATPase, ClpV1 family [K11907]
  clpV (DM76_4723): type VI secretion ATPase, ClpV1 family [K11907]
  clpV (DM76_4575): type VI secretion ATPase, ClpV1 family [K11907]
  DM76_847: AAA domain family protein [K11907]
  clpV (DM76_3656): type VI secretion ATPase, ClpV1 family [K11907]

Name of this pathway: Bacterial secretion system - Burkholderia mallei BMQ
KEGG pathway bmaq03070
Class: Environmental Information Processing > Membrane transport

Gram-negative bacteria secrete a wide range of proteins whose functions include biogenesis of organelles, such as pilli and flagella, nutrient acquisition, virulence, and efflux of drugs and other toxins. Six distinct secretion systems have been shown to mediate protein export through the inner and outer membranes of Gram-negative bacteria. These pathways are highly conserved throughout the Gram-negative bacterial species. In Gram-positive bacteria, secreted proteins are commonly translocated across the single membrane by the Sec pathway or the two-arginine (Tat) pathway.
